# Biosynthesis of cofactors - Corynebacterium pseudotuberculosis Cp162
KEGG pathway cou01240
Organism: Corynebacterium pseudotuberculosis Cp162 (Prokaryotes > Bacteria > Actinomycetota > Corynebacterium)
The steps and any description are KEGG's general ones. This genome's genes are matched to them by orthology.
Class: Pathway map

[Cobalamin biosynthesis, cobyrinate a,c-diamide => cobalamin (module M00122, complete in this genome)]
(1) Cob(II)yrinate a,c diamide => Adenosyl cobyrinate a,c diamide. 2 ATP + 2 Cob(II)yrinate a,c diamide + [Reduced NADPH---hemoprotein reductase] <=> 2 Triphosphate + 2 Adenosyl cobyrinate a,c diamide + [Oxidized NADPH---hemoprotein reductase] (R12184, EC 2.5.1.17). Catalysed by cob(I)alamin adenosyltransferase: CP162_08765; cob(I)alamin adenosyltransferase: cobO (CP162_04615).
(2) Adenosyl cobyrinate a,c diamide => Adenosyl cobyrinate hexaamide. Adenosyl cobyrinate a,c diamide + 4 L-Glutamine + 4 ATP + 4 H2O <=> Adenosyl cobyrinate hexaamide + 4 L-Glutamate + 4 Orthophosphate + 4 ADP (R05225, EC 6.3.5.10). Catalysed by adenosylcobyric acid synthase: CP162_04580.
(3) Adenosyl cobyrinate hexaamide => Adenosyl cobinamide. ATP + Adenosyl cobyrinate hexaamide + (R)-1-Aminopropan-2-ol <=> ADP + Orthophosphate + Adenosyl cobinamide (R07302, EC 6.3.1.10). Catalysed by adenosylcobinamide-phosphate synthase: cobD (CP162_07645).
(4) Adenosyl cobinamide => Adenosyl cobinamide phosphate. Adenosyl cobinamide + ATP <=> Adenosyl cobinamide phosphate + ADP (R05221, EC 2.7.1.156). Catalysed by adenosylcobinamide kinase / adenosylcobinamide-phosphate guanylyltransferase: CP162_03915. Alternatively: Adenosyl cobinamide + GTP <=> Adenosyl cobinamide phosphate + GDP (R06558, EC 2.7.1.156). Catalysed by adenosylcobinamide kinase / adenosylcobinamide-phosphate guanylyltransferase: CP162_03915.
  Alternative to steps 3-4: Adenosyl cobyrinate hexaamide => Adenosyl cobinamide phosphate. Adenosyl cobyrinate hexaamide + D-1-Aminopropan-2-ol O-phosphate + ATP <=> Adenosyl cobinamide phosphate + ADP + Orthophosphate (R06529, EC 6.3.1.10). Catalysed by adenosylcobinamide-phosphate synthase: cobD.
(5) Adenosyl cobinamide phosphate => Adenosine-GDP-cobinamide. Adenosyl cobinamide phosphate + GTP <=> Adenosine-GDP-cobinamide + Diphosphate (R05222, EC 2.7.7.62). Catalysed by adenosylcobinamide kinase / adenosylcobinamide-phosphate guanylyltransferase: CP162_03915.
(6) New starting compound: Dimethylbenzimidazole => N1-(5-Phospho-alpha-D-ribosyl)-5,6-dimethylbenzimidazole. Nicotinate D-ribonucleotide + Dimethylbenzimidazole <=> Nicotinate + N1-(5-Phospho-alpha-D-ribosyl)-5,6-dimethylbenzimidazole + H+ (R04148, EC 2.4.2.21). Catalysed by nicotinate-nucleotide--dimethylbenzimidazole phosphoribosyltransferase: cobT (CP162_03910).
(7) N1-(5-Phospho-alpha-D-ribosyl)-5,6-dimethylbenzimidazole => alpha-Ribazole. N1-(5-Phospho-alpha-D-ribosyl)-5,6-dimethylbenzimidazole + H2O <=> alpha-Ribazole + Orthophosphate (R04594, EC 3.1.3.73). Catalysed by ribonuclease H / adenosylcobalamin/alpha-ribazole phosphatase: CP162_07610.
(8) Adenosine-GDP-cobinamide + alpha-Ribazole => Cobamide coenzyme. Cobamide coenzyme + GMP <=> Adenosine-GDP-cobinamide + alpha-Ribazole (R05223, EC 2.7.8.26). Catalysed by adenosylcobinamide-GDP ribazoletransferase: CP162_03905.

[Heme biosynthesis, bacteria, glutamyl-tRNA => coproporphyrin III => heme (module M00926, complete in this genome)]
(1) L-Glutamyl-tRNA(Glu) => (S)-4-Amino-5-oxopentanoate. L-Glutamyl-tRNA(Glu) + NADPH + H+ <=> (S)-4-Amino-5-oxopentanoate + tRNA(Glu) + NADP+ (R04109, EC 1.2.1.70). Catalysed by glutamyl-tRNA reductase: CP162_01490.
(2) (S)-4-Amino-5-oxopentanoate => 5-Aminolevulinate. 5-Aminolevulinate <=> (S)-4-Amino-5-oxopentanoate (R02272, EC 5.4.3.8). Catalysed by glutamate-1-semialdehyde 2,1-aminomutase: hemL (CP162_01535).
(3) 5-Aminolevulinate => Porphobilinogen. 2 5-Aminolevulinate <=> Porphobilinogen + 2 H2O (R00036, EC 4.2.1.24). Catalysed by porphobilinogen synthase: hemB (CP162_01505).
(4) Porphobilinogen => Hydroxymethylbilane. 4 Porphobilinogen + H2O <=> Hydroxymethylbilane + 4 Ammonia (R00084, EC 2.5.1.61). Catalysed by hydroxymethylbilane synthase: hemC (CP162_01495).
(5) Hydroxymethylbilane => Uroporphyrinogen III. Hydroxymethylbilane <=> Uroporphyrinogen III + H2O (R03165, EC 4.2.1.75). Catalysed by uroporphyrinogen III methyltransferase / synthase: CP162_01500.
(6) Uroporphyrinogen III => Coproporphyrinogen III. Uroporphyrinogen III <=> Coproporphyrinogen III + 4 CO2 (R03197, EC 4.1.1.37). Catalysed by uroporphyrinogen decarboxylase: hemE (CP162_01520).
(7) Coproporphyrinogen III => Coproporphyrin III. Coproporphyrinogen III + 3 Oxygen <=> Coproporphyrin III + 3 Hydrogen peroxide (R04178, EC 1.3.3.15). Catalysed by protoporphyrinogen/coproporphyrinogen III oxidase: CP162_01525.
(8) Coproporphyrin III => Fe-coproporphyrin III. Fe-coproporphyrin III + 2 H+ <=> Coproporphyrin III + Fe2+ (R11329, EC 4.99.1.9). Catalysed by protoporphyrin/coproporphyrin ferrochelatase: CP162_05710.
(9) Fe-coproporphyrin III => Heme. Fe-coproporphyrin III + 2 Hydrogen peroxide <=> Heme + 2 CO2 + 4 H2O (R11522, EC 1.3.98.5). Catalysed by hydrogen peroxide-dependent heme synthase: CP162_05085.

[Coenzyme A biosynthesis, pantothenate => CoA (module M00120, complete in this genome)]
(1) Pantothenate => D-4'-Phosphopantothenate. ATP + Pantothenate <=> ADP + D-4'-Phosphopantothenate (R03018, EC 2.7.1.33). Catalysed by type I pantothenate kinase: CP162_03710.
(2) D-4'-Phosphopantothenate => (R)-4'-Phosphopantothenoyl-L-cysteine. CTP + D-4'-Phosphopantothenate + L-Cysteine <=> CMP + Diphosphate + (R)-4'-Phosphopantothenoyl-L-cysteine (R04231, EC 6.3.2.5). Catalysed by phosphopantothenoylcysteine decarboxylase / phosphopantothenate---cysteine ligase: coaBC (CP162_05465).
(3) (R)-4'-Phosphopantothenoyl-L-cysteine => Pantetheine 4'-phosphate. (R)-4'-Phosphopantothenoyl-L-cysteine <=> Pantetheine 4'-phosphate + CO2 (R03269, EC 4.1.1.36). Catalysed by phosphopantothenoylcysteine decarboxylase / phosphopantothenate---cysteine ligase: coaBC.
(4) Pantetheine 4'-phosphate => Dephospho-CoA. ATP + Pantetheine 4'-phosphate <=> Diphosphate + Dephospho-CoA (R03035, EC 2.7.7.3). Catalysed by pantetheine-phosphate adenylyltransferase: coaD (CP162_06475).
(5) Dephospho-CoA => CoA. ATP + Dephospho-CoA <=> ADP + CoA (R00130, EC 2.7.1.24). Catalysed by dephospho-CoA kinase: CP162_06410.

[Biotin biosynthesis, pimeloyl-ACP/CoA => biotin (module M00123, complete in this genome)]
(1) Pimeloyl-[acyl-carrier protein] => 8-Amino-7-oxononanoate. Pimeloyl-[acyl-carrier protein] + L-Alanine <=> 8-Amino-7-oxononanoate + Acyl-carrier protein + CO2 (R10124, EC 2.3.1.47). Catalysed by 8-amino-7-oxononanoate synthase: CP162_05180.
(2) New starting compound: Pimeloyl-CoA => 8-Amino-7-oxononanoate. Pimeloyl-CoA + L-Alanine <=> 8-Amino-7-oxononanoate + CoA + CO2 (R03210, EC 2.3.1.47). Catalysed by 8-amino-7-oxononanoate synthase: CP162_05180.
(3) 8-Amino-7-oxononanoate => 7,8-Diaminononanoate. S-Adenosyl-L-methionine + 8-Amino-7-oxononanoate <=> S-Adenosyl-4-methylthio-2-oxobutanoate + 7,8-Diaminononanoate (R03231, EC 2.6.1.62). Catalysed by adenosylmethionine---8-amino-7-oxononanoate aminotransferase: CP162_06200.
(4) 7,8-Diaminononanoate => Dethiobiotin. ATP + 7,8-Diaminononanoate + CO2 <=> ADP + Orthophosphate + Dethiobiotin (R03182, EC 6.3.3.3). Catalysed by dethiobiotin synthetase: bioD (CP162_06195), CP162_06210.
(5) Dethiobiotin => Biotin. Dethiobiotin + Sulfur donor + 2 S-Adenosyl-L-methionine + 2 e- + 2 H+ <=> Biotin + 2 L-Methionine + 2 5'-Deoxyadenosine (R01078, EC 2.8.1.6). Catalysed by biotin synthase: bioB (CP162_00375), bioB (CP162_06550).

[Adenine ribonucleotide biosynthesis, IMP => ADP,ATP (module M00049, complete in this genome)]
(1) IMP => N6-(1,2-Dicarboxyethyl)-AMP. GTP + IMP + L-Aspartate <=> GDP + Orthophosphate + N6-(1,2-Dicarboxyethyl)-AMP (R01135, EC 6.3.4.4). Catalysed by adenylosuccinate synthase: CP162_09570.
(2) N6-(1,2-Dicarboxyethyl)-AMP => AMP. N6-(1,2-Dicarboxyethyl)-AMP <=> Fumarate + AMP (R01083, EC 4.3.2.2). Catalysed by adenylosuccinate lyase: CP162_08985.
(3) AMP => ADP. ATP + AMP <=> 2 ADP (R00127, EC 2.7.4.3). Catalysed by adenylate kinase: CP162_02130.
(4) ADP => ATP. ATP + NDP <=> ADP + Nucleoside triphosphate (R00331, EC 2.7.4.6). Catalysed by nucleoside-diphosphate kinase: CP162_08105.

[C1-unit interconversion, prokaryotes (module M00140, complete in this genome)]
(1) Tetrahydrofolate => 5,10-Methylenetetrahydrofolate. 5,10-Methylenetetrahydrofolate + Glycine + H2O <=> Tetrahydrofolate + L-Serine (R00945, EC 2.1.2.1). Catalysed by glycine hydroxymethyltransferase: CP162_03715.
(2) 5,10-Methylenetetrahydrofolate <=> 5,10-Methenyltetrahydrofolate. 5,10-Methylenetetrahydrofolate + NADP+ <=> 5,10-Methenyltetrahydrofolate + NADPH (R01220, EC 1.5.1.5). Catalysed by methylenetetrahydrofolate dehydrogenase (NADP+) / methenyltetrahydrofolate cyclohydrolase: CP162_02450.
(3) 5,10-Methenyltetrahydrofolate <=> 10-Formyltetrahydrofolate. 5,10-Methenyltetrahydrofolate + H2O <=> 10-Formyltetrahydrofolate + H+ (R01655, EC 3.5.4.9). Catalysed by methylenetetrahydrofolate dehydrogenase (NADP+) / methenyltetrahydrofolate cyclohydrolase: CP162_02450.
(4) 10-Formyltetrahydrofolate => Tetrahydrofolate. Tetrahydrofolate + Formate + ATP <=> ADP + Orthophosphate + 10-Formyltetrahydrofolate (R00943, EC 6.3.4.3). Catalysed by formate--tetrahydrofolate ligase: CP162_05870.

[Lipoic acid biosynthesis, plants and bacteria, octanoyl-ACP => dihydrolipoyl-E2/H (module M00881, complete in this genome)]
(1) Octanoyl-[acp] => [Lipoyl-carrier protein E2]-N6-octanoyl-L-lysine. Octanoyl-[acp] + Lipoyl-carrier protein E2 <=> [Lipoyl-carrier protein E2]-N6-octanoyl-L-lysine + Acyl-carrier protein (R12427, EC 2.3.1.181). Catalysed by lipoyl(octanoyl) transferase: lipB (CP162_03860).
(2) [Lipoyl-carrier protein E2]-N6-octanoyl-L-lysine => Enzyme N6-(dihydrolipoyl)lysine. [Lipoyl-carrier protein E2]-N6-octanoyl-L-lysine + [Fe-S] cluster scaffold protein carrying a [4Fe-4S]2+ cluster + 2 S-Adenosyl-L-methionine + 2 Reduced [2Fe-2S] ferredoxin + 8 H+ <=> Enzyme N6-(dihydrolipoyl)lysine + [Fe-S] cluster scaffold protein + 2 Hydrogen sulfide + 4 Fe2+ + 2 L-Methionine + 2 5'-Deoxyadenosine + 2 Oxidized [2Fe-2S] ferredoxin (R12423, EC 2.8.1.8). Catalysed by lipoyl synthase: lipA (CP162_03855).
(3) From the substrate of step 1: Octanoyl-[acp] => [Glycine cleavage system H]-N6-octanoyl-L-lysine. Octanoyl-[acp] + Glycine cleavage system H <=> [Glycine cleavage system H]-N6-octanoyl-L-lysine + Acyl-carrier protein (R12428, EC 2.3.1.181). Catalysed by lipoyl(octanoyl) transferase: lipB.
(4) [Glycine cleavage system H]-N6-octanoyl-L-lysine => Dihydrolipoylprotein. [Glycine cleavage system H]-N6-octanoyl-L-lysine + [Fe-S] cluster scaffold protein carrying a [4Fe-4S]2+ cluster + 2 S-Adenosyl-L-methionine + 2 Reduced [2Fe-2S] ferredoxin + 8 H+ <=> Dihydrolipoylprotein + [Fe-S] cluster scaffold protein + 2 Hydrogen sulfide + 4 Fe2+ + 2 L-Methionine + 2 5'-Deoxyadenosine + 2 Oxidized [2Fe-2S] ferredoxin (R12424, EC 2.8.1.8). Catalysed by lipoyl synthase: lipA.

[Cobalamin biosynthesis, aerobic, uroporphyrinogen III => precorrin 2 => cobyrinate a,c-diamide (module M00925, partly present)]
(1) Uroporphyrinogen III => Precorrin 2. 2 S-Adenosyl-L-methionine + Uroporphyrinogen III <=> 2 S-Adenosyl-L-homocysteine + Precorrin 2 (R03194, EC 2.1.1.107). Catalysed by uroporphyrin-III C-methyltransferase: cobA (CP162_04640); uroporphyrinogen III methyltransferase / synthase: CP162_01500.
(2) Precorrin 2 => Precorrin 3A. S-Adenosyl-L-methionine + Precorrin 2 <=> S-Adenosyl-L-homocysteine + Precorrin 3A + H+ (R03948, EC 2.1.1.130). Catalysed by precorrin-2 C20-methyltransferase / precorrin-3B C17-methyltransferase: cobJ (CP162_05965).
(3) Precorrin 3A => Precorrin 3B. Precorrin 3A + Oxygen + NADH + H+ <=> Precorrin 3B + NAD+ + H2O (R05217, EC 1.14.13.83). Catalysed by precorrin-3B synthase: CP162_05975.
(4) Precorrin 3B => Precorrin 4. S-Adenosyl-L-methionine + Precorrin 3B <=> S-Adenosyl-L-homocysteine + Precorrin 4 (R05180, EC 2.1.1.131). Catalysed by precorrin-2 C20-methyltransferase / precorrin-3B C17-methyltransferase: cobJ.
(5) Precorrin 4 => Precorrin 5. S-Adenosyl-L-methionine + Precorrin 4 <=> S-Adenosyl-L-homocysteine + Precorrin 5 (R05181, EC 2.1.1.133). Catalysed by precorrin-4/cobalt-precorrin-4 C11-methyltransferase: cobM (CP162_05955).
(6) Precorrin 5 => Precorrin 6X. Precorrin 6X + Acetate + S-Adenosyl-L-homocysteine <=> Precorrin 5 + S-Adenosyl-L-methionine + H2O (R05219, EC 2.1.1.152). Catalysed by precorrin-6A synthase: cobF (CP162_03195).
(7) Precorrin 6X => Precorrin 6Y. Precorrin 6Y + NADP+ <=> Precorrin 6X + NADPH + H+ (R05150, EC 1.3.1.54). Catalysed by precorrin-6A/cobalt-precorrin-6A reductase: CP162_05960.
(8) Precorrin 6Y => Precorrin 8X. 2 S-Adenosyl-L-methionine + Precorrin 6Y <=> 2 S-Adenosyl-L-homocysteine + Precorrin 8X + CO2 (R05149, EC 2.1.1.132). Catalysed by precorrin-6B C5,15-methyltransferase / cobalt-precorrin-6B C5,C15-methyltransferase: CP162_05950.
(9) Precorrin 8X <=> Hydrogenobyrinate (R05177, EC 5.4.99.61). Catalysed by precorrin-8X/cobalt-precorrin-8 methylmutase: CP162_05970.
(10) Hydrogenobyrinate => Hydrogenobyrinate a,c diamide. Hydrogenobyrinate + 2 L-Glutamine + 2 ATP + 2 H2O <=> Hydrogenobyrinate a,c diamide + 2 Orthophosphate + 2 L-Glutamate + 2 ADP (R05224, EC 6.3.5.9). Catalysed by cobyrinic acid a,c-diamide synthase: CP162_04620.
(11) Hydrogenobyrinate a,c diamide => Cob(II)yrinate a,c diamide. Hydrogenobyrinate a,c diamide + Cobalt ion + ATP + H2O <=> Cob(II)yrinate a,c diamide + Orthophosphate + ADP + H+ (R05227, EC 6.6.1.2). Catalysed by cobaltochelatase CobN: cobN (CP162_05980).

[Heme biosynthesis, plants and bacteria, glutamate => heme (module M00121, partly present)]
(1) L-Glutamate => L-Glutamyl-tRNA(Glu). tRNA(Glu) + L-Glutamate + ATP <=> L-Glutamyl-tRNA(Glu) + Diphosphate + AMP (R05578, EC 6.1.1.17). Catalysed by glutamyl-tRNA synthetase: CP162_00835, CP162_06580.
(2) L-Glutamyl-tRNA(Glu) => (S)-4-Amino-5-oxopentanoate. Reaction R04109 (CP162_01490), as in step 1 of module M00926.
(3) (S)-4-Amino-5-oxopentanoate => 5-Aminolevulinate. Reaction R02272 (hemL), as in step 2 of module M00926.
(4) 5-Aminolevulinate => Porphobilinogen. Reaction R00036 (hemB), as in step 3 of module M00926.
(5) Porphobilinogen => Hydroxymethylbilane. Reaction R00084 (hemC), as in step 4 of module M00926.
(6) Hydroxymethylbilane => Uroporphyrinogen III. Reaction R03165 (CP162_01500), as in step 5 of module M00926.
(7) Uroporphyrinogen III => Coproporphyrinogen III. Reaction R03197 (hemE), as in step 6 of module M00926.
(8) Coproporphyrinogen III => Protoporphyrinogen IX. Reaction R03220 or R06895. No gene is listed for this step.
(9) Protoporphyrinogen IX => Protoporphyrin. Protoporphyrinogen IX + 3 Oxygen <=> Protoporphyrin + 3 Hydrogen peroxide (R03222, EC 1.3.3.4). Catalysed by protoporphyrinogen/coproporphyrinogen III oxidase: CP162_01525.
(10) Protoporphyrin => Heme. Protoporphyrin + Fe2+ <=> Heme + 2 H+ (R00310, EC 4.98.1.1). Catalysed by protoporphyrin/coproporphyrin ferrochelatase: CP162_05710.

[Riboflavin biosynthesis, plants and bacteria, GTP => riboflavin/FMN/FAD (module M00125, partly present)]
(1) GTP => 2,5-Diamino-6-(5-phospho-D-ribosylamino)pyrimidin-4(3H)-one. GTP + 4 H2O <=> Formate + 2,5-Diamino-6-(5-phospho-D-ribosylamino)pyrimidin-4(3H)-one + 2 Orthophosphate (R00425, EC 3.5.4.25). Catalysed by 3,4-dihydroxy 2-butanone 4-phosphate synthase / GTP cyclohydrolase II: CP162_05510.
(2) 2,5-Diamino-6-(5-phospho-D-ribosylamino)pyrimidin-4(3H)-one => 5-Amino-6-(5'-phosphoribosylamino)uracil. 2,5-Diamino-6-(5-phospho-D-ribosylamino)pyrimidin-4(3H)-one + H2O <=> 5-Amino-6-(5'-phosphoribosylamino)uracil + Ammonia (R03459, EC 3.5.4.26). Catalysed by diaminohydroxyphosphoribosylaminopyrimidine deaminase / 5-amino-6-(5-phosphoribosylamino)uracil reductase: ribD (CP162_05500).
(3) 5-Amino-6-(5'-phosphoribosylamino)uracil => 5-Amino-6-(5'-phospho-D-ribitylamino)uracil. 5-Amino-6-(5'-phospho-D-ribitylamino)uracil + NADP+ <=> 5-Amino-6-(5'-phosphoribosylamino)uracil + NADPH + H+ (R03458, EC 1.1.1.193). Catalysed by diaminohydroxyphosphoribosylaminopyrimidine deaminase / 5-amino-6-(5-phosphoribosylamino)uracil reductase: ribD.
(4) 5-Amino-6-(5'-phospho-D-ribitylamino)uracil => 5-Amino-6-(1-D-ribitylamino)uracil. Reaction R07280. No gene is listed for this step.
(5) New starting compound: D-Ribulose 5-phosphate => L-3,4-Dihydroxybutan-2-one 4-phosphate. D-Ribulose 5-phosphate <=> L-3,4-Dihydroxybutan-2-one 4-phosphate + Formate (R07281, EC 4.1.99.12). Catalysed by 3,4-dihydroxy 2-butanone 4-phosphate synthase / GTP cyclohydrolase II: CP162_05510.
(6) 5-Amino-6-(1-D-ribitylamino)uracil + L-3,4-Dihydroxybutan-2-one 4-phosphate => 6,7-Dimethyl-8-(D-ribityl)lumazine. 5-Amino-6-(1-D-ribitylamino)uracil + L-3,4-Dihydroxybutan-2-one 4-phosphate <=> 6,7-Dimethyl-8-(D-ribityl)lumazine + 2 H2O + Orthophosphate (R04457, EC 2.5.1.78). Catalysed by 6,7-dimethyl-8-ribityllumazine synthase: CP162_05515.
(7) 6,7-Dimethyl-8-(D-ribityl)lumazine => Riboflavin. 2 6,7-Dimethyl-8-(D-ribityl)lumazine <=> Riboflavin + 5-Amino-6-(1-D-ribitylamino)uracil (R00066, EC 2.5.1.9). Catalysed by riboflavin synthase: CP162_05505.
(8) Riboflavin => FMN. ATP + Riboflavin <=> ADP + FMN (R00549, EC 2.7.1.26). Catalysed by riboflavin kinase / FMN adenylyltransferase: CP162_04710.
(9) FMN => FAD. ATP + FMN <=> Diphosphate + FAD (R00161, EC 2.7.7.2). Catalysed by riboflavin kinase / FMN adenylyltransferase: CP162_04710.

[Menaquinone biosynthesis, chorismate (+ polyprenyl-PP) => menaquinol (module M00116, partly present)]
(1) Chorismate <=> Isochorismate. Reaction R01717. No gene is listed for this step.
(2) Isochorismate => 2-Succinyl-5-enolpyruvyl-6-hydroxy-3-cyclohexene-1-carboxylate. Isochorismate + 2-Oxoglutarate <=> 2-Succinyl-5-enolpyruvyl-6-hydroxy-3-cyclohexene-1-carboxylate + CO2 (R08165, EC 2.2.1.9). Catalysed by 2-succinyl-5-enolpyruvyl-6-hydroxy-3-cyclohexene-1-carboxylate synthase: CP162_01620.
(3) 2-Succinyl-5-enolpyruvyl-6-hydroxy-3-cyclohexene-1-carboxylate => (1R,6R)-6-Hydroxy-2-succinylcyclohexa-2,4-diene-1-carboxylate. Reaction R08166. No gene is listed for this step.
(4) (1R,6R)-6-Hydroxy-2-succinylcyclohexa-2,4-diene-1-carboxylate => 2-Succinylbenzoate. 2-Succinylbenzoate + H2O <=> (1R,6R)-6-Hydroxy-2-succinylcyclohexa-2,4-diene-1-carboxylate (R04031, EC 4.2.1.113). Catalysed by o-succinylbenzoate synthase: CP162_01615.
(5) 2-Succinylbenzoate => 2-Succinylbenzoyl-CoA. ATP + 2-Succinylbenzoate + CoA <=> AMP + Diphosphate + 2-Succinylbenzoyl-CoA (R04030, EC 6.2.1.26). Catalysed by o-succinylbenzoate---CoA ligase: CP162_01600.
(6) 2-Succinylbenzoyl-CoA => 1,4-Dihydroxy-2-naphthoyl-CoA. 2-Succinylbenzoyl-CoA <=> 1,4-Dihydroxy-2-naphthoyl-CoA + H2O (R07263, EC 4.1.3.36). Catalysed by naphthoate synthase: CP162_01605.
(7) 1,4-Dihydroxy-2-naphthoyl-CoA => 1,4-Dihydroxy-2-naphthoate. 1,4-Dihydroxy-2-naphthoyl-CoA + H2O <=> 1,4-Dihydroxy-2-naphthoate + CoA (R07262, EC 3.1.2.28). Catalysed by 1,4-dihydroxy-2-naphthoyl-CoA hydrolase: CP162_06045.
(8) 1,4-Dihydroxy-2-naphthoate + all-trans-Polyprenyl diphosphate => Demethylmenaquinol. all-trans-Polyprenyl diphosphate + 1,4-Dihydroxy-2-naphthoate <=> Demethylmenaquinol + Diphosphate + CO2 (R10757, EC 2.5.1.74). Catalysed by 1,4-dihydroxy-2-naphthoate polyprenyltransferase: CP162_01595.
(9) Demethylmenaquinol => Menaquinol. Demethylmenaquinol + S-Adenosyl-L-methionine <=> Menaquinol + S-Adenosyl-L-homocysteine (R09736, EC 2.1.1.163). Catalysed by demethylmenaquinone methyltransferase / 2-methoxy-6-polyprenyl-1,4-benzoquinol methylase: CP162_01635.

[Tetrahydrofolate biosynthesis, mediated by ribA and trpF, GTP => THF (module M00840, partly present)]
(1) GTP => 2,5-Diamino-6-(5-phospho-D-ribosylamino)pyrimidin-4(3H)-one. Reaction R00425 (CP162_05510), as in step 1 of module M00125.
(2) 2,5-Diamino-6-(5-phospho-D-ribosylamino)pyrimidin-4(3H)-one => Dihydroneopterin phosphate. Reaction R11072. No gene is listed for this step.
(3) Dihydroneopterin phosphate => 7,8-Dihydroneopterin. Reaction R04621. No gene is listed for this step.
(4) 7,8-Dihydroneopterin => 6-(Hydroxymethyl)-7,8-dihydropterin. 7,8-Dihydroneopterin <=> Glycolaldehyde + 6-(Hydroxymethyl)-7,8-dihydropterin (R03504, EC 4.1.2.25). Catalysed by 7,8-dihydroneopterin aldolase/epimerase/oxygenase: folB (CP162_09270).
(5) 6-(Hydroxymethyl)-7,8-dihydropterin => 6-Hydroxymethyl-7,8-dihydropterin diphosphate. ATP + 6-(Hydroxymethyl)-7,8-dihydropterin <=> AMP + 6-Hydroxymethyl-7,8-dihydropterin diphosphate (R03503, EC 2.7.6.3). Catalysed by 2-amino-4-hydroxy-6-hydroxymethyldihydropteridine diphosphokinase: folK (CP162_09265).
(6) From the product of step 4: 6-(Hydroxymethyl)-7,8-dihydropterin => Dihydropteroate. 6-(Hydroxymethyl)-7,8-dihydropterin + 4-Aminobenzoate <=> Dihydropteroate + H2O (R03066, EC 2.5.1.15). Catalysed by dihydropteroate synthase: folP (CP162_07190), folP (CP162_09275).
(7) From the product of step 5: 6-Hydroxymethyl-7,8-dihydropterin diphosphate => Dihydropteroate. 6-Hydroxymethyl-7,8-dihydropterin diphosphate + 4-Aminobenzoate <=> Diphosphate + Dihydropteroate (R03067, EC 2.5.1.15). Catalysed by dihydropteroate synthase: folP.
(8) Dihydropteroate => Dihydrofolate. ATP + Dihydropteroate + L-Glutamate <=> ADP + Orthophosphate + Dihydrofolate (R02237, EC 6.3.2.12, 6.3.2.17). Catalysed by dihydrofolate synthase / folylpolyglutamate synthase: CP162_08120.
(9) Dihydrofolate <=> Tetrahydrofolate. Tetrahydrofolate + NAD+ <=> Dihydrofolate + NADH + H+ (R00936, EC 1.5.1.3). Catalysed by dihydrofolate reductase: CP162_03205. Alternatively: Tetrahydrofolate + NADP+ <=> Dihydrofolate + NADPH + H+ (R00939, EC 1.5.1.3). Catalysed by dihydrofolate reductase: CP162_03205.

[De novo pyrimidine biosynthesis, glutamine (+ PRPP) => UMP (module M00051, partly present)]
(1) L-Glutamine => Carbamoyl phosphate. 2 ATP + L-Glutamine + HCO3- + H2O <=> 2 ADP + Orthophosphate + L-Glutamate + Carbamoyl phosphate (R00575, EC 6.3.5.5). Catalysed by carbamoyl-phosphate synthase large subunit: carB (CP162_05435); carbamoyl-phosphate synthase small subunit: carA (CP162_05430).
(2) Carbamoyl phosphate => N-Carbamoyl-L-aspartate. Carbamoyl phosphate + L-Aspartate <=> Orthophosphate + N-Carbamoyl-L-aspartate (R01397, EC 2.1.3.2). Catalysed by aspartate carbamoyltransferase catalytic subunit: CP162_05420.
(3) N-Carbamoyl-L-aspartate => (S)-Dihydroorotate. (S)-Dihydroorotate + H2O <=> N-Carbamoyl-L-aspartate (R01993, EC 3.5.2.3). Catalysed by dihydroorotase: CP162_05425.
(4) (S)-Dihydroorotate => Orotate. (S)-Dihydroorotate + Quinone <=> Orotate + Hydroquinone (R01868, EC 1.3.5.2). Catalysed by dihydroorotate dehydrogenase: CP162_05810.
(5) Orotate + 5-Phospho-alpha-D-ribose 1-diphosphate => Orotidine 5'-phosphate. Orotidine 5'-phosphate + Diphosphate <=> Orotate + 5-Phospho-alpha-D-ribose 1-diphosphate (R01870, EC 2.4.2.10). Catalysed by orotate phosphoribosyltransferase: CP162_09640.
(6) Orotidine 5'-phosphate => UMP. Orotidine 5'-phosphate <=> UMP + CO2 (R00965, EC 4.1.1.23). Catalysed by orotidine-5'-phosphate decarboxylase: pyrF (CP162_05440).

[Pyrimidine ribonucleotide biosynthesis, UMP => UDP/UTP,CDP/CTP (module M00052, partly present)]
(1) UMP <=> UDP. ATP + UMP <=> ADP + UDP (R00158, EC 2.7.4.22). Catalysed by uridylate kinase: CP162_04520.
(2) UDP <=> UTP. ATP + UDP <=> ADP + UTP (R00156, EC 2.7.4.6). Catalysed by nucleoside-diphosphate kinase: CP162_08105.
(3) UTP => CTP. Reaction R00571 or R00573. No gene is listed for this step.
(4) CTP <=> CDP. ATP + CDP <=> ADP + CTP (R00570, EC 2.7.4.6). Catalysed by nucleoside-diphosphate kinase: CP162_08105.

[Further reactions]
  Cobalt-sirohydrochlorin => Cobalt-factor III. Cobalt-sirohydrochlorin + S-Adenosyl-L-methionine <=> Cobalt-factor III + S-Adenosyl-L-homocysteine (R05808, EC 2.1.1.151). Catalysed by precorrin-2 C20-methyltransferase / precorrin-3B C17-methyltransferase: cobJ.
  Cobalt-precorrin 4 => Cobalt-precorrin 5A. Cobalt-precorrin 4 + S-Adenosyl-L-methionine <=> Cobalt-precorrin 5A + S-Adenosyl-L-homocysteine (R05810, EC 2.1.1.271). Catalysed by precorrin-4/cobalt-precorrin-4 C11-methyltransferase: cobM.
  Cobalt-precorrin 6 => Cobalt-dihydro-precorrin 6. Cobalt-precorrin 6 + NADH + H+ <=> Cobalt-dihydro-precorrin 6 + NAD+ (R05812, EC 1.3.1.106). Catalysed by precorrin-6A/cobalt-precorrin-6A reductase: CP162_05960.
  Cobalt-dihydro-precorrin 6 => Cobalt-precorrin 7. Cobalt-dihydro-precorrin 6 + S-Adenosyl-L-methionine <=> Cobalt-precorrin 7 + S-Adenosyl-L-homocysteine + CO2 (R07774, EC 2.1.1.196). Catalysed by precorrin-6B C5,15-methyltransferase / cobalt-precorrin-6B C5,C15-methyltransferase: CP162_05950.
  Cobalt-precorrin 7 => Cobalt-precorrin 8. Cobalt-precorrin 7 + S-Adenosyl-L-methionine <=> Cobalt-precorrin 8 + S-Adenosyl-L-homocysteine (R07775, EC 2.1.1.289). Catalysed by precorrin-6B C5,15-methyltransferase / cobalt-precorrin-6B C5,C15-methyltransferase: CP162_05950.
  Cobalt-precorrin 8 <=> Cobyrinate (R05814, EC 5.4.99.60). Catalysed by precorrin-8X/cobalt-precorrin-8 methylmutase: CP162_05970.
  Cobyrinate => Cob(II)yrinate a,c diamide. Cobyrinate + 2 L-Glutamine + 2 ATP + 2 H2O <=> Cob(II)yrinate a,c diamide + 2 L-Glutamate + 2 ADP + 2 Orthophosphate (R05815, EC 6.3.5.11). Catalysed by cobyrinic acid a,c-diamide synthase: CP162_04620.
  Thiamin monophosphate => Thiamin diphosphate. ATP + Thiamin monophosphate <=> ADP + Thiamin diphosphate (R00617, EC 2.7.4.16). Catalysed by thiamine-monophosphate kinase: CP162_06505.
  2-Methoxy-6-all-trans-polyprenyl-1,4-benzoquinol => 5-Methoxy-2-methyl-3-(all-trans-polyprenyl)benzene-1,4-diol. S-Adenosyl-L-methionine + 2-Methoxy-6-all-trans-polyprenyl-1,4-benzoquinol <=> S-Adenosyl-L-homocysteine + 5-Methoxy-2-methyl-3-(all-trans-polyprenyl)benzene-1,4-diol (R09737, EC 2.1.1.201). Catalysed by demethylmenaquinone methyltransferase / 2-methoxy-6-polyprenyl-1,4-benzoquinol methylase: CP162_01635.
  Nicotinate D-ribonucleotide => Deamino-NAD+. ATP + Nicotinate D-ribonucleotide <=> Diphosphate + Deamino-NAD+ (R03005, EC 2.7.7.18). Catalysed by nicotinate-nucleotide adenylyltransferase: CP162_08050.
  Deamino-NAD+ => NAD+. ATP + Deamino-NAD+ + Ammonia <=> AMP + Diphosphate + NAD+ (R00189, EC 6.3.1.5). Catalysed by NAD+ synthase: nadE (CP162_08650).
  D-Fructose 6-phosphate => D-Mannose 6-phosphate. D-Mannose 6-phosphate <=> D-Fructose 6-phosphate (R00772, EC 5.3.1.8). Catalysed by mannose-6-phosphate isomerase: manA (CP162_02755).
  D-Mannose 1-phosphate => GDP-mannose. GTP + D-Mannose 1-phosphate <=> Diphosphate + GDP-mannose (R00885, EC 2.7.7.13). Catalysed by mannose-1-phosphate guanylyltransferase: CP162_02720.
  D-Glucose 1-phosphate => UDP-glucose. UTP + D-Glucose 1-phosphate <=> Diphosphate + UDP-glucose (R00289, EC 2.7.7.9). Catalysed by UTP--glucose-1-phosphate uridylyltransferase: CP162_03415.
  UDP-glucose => UDP-glucuronate. UDP-glucose + H2O + 2 NAD+ <=> UDP-glucuronate + 2 NADH + 2 H+ (R00286, EC 1.1.1.22). Catalysed by UDPglucose 6-dehydrogenase: CP162_09965.
  2-Oxo-3-hydroxy-4-phosphobutanoate <=> O-Phospho-4-hydroxy-L-threonine. O-Phospho-4-hydroxy-L-threonine + 2-Oxoglutarate <=> 2-Oxo-3-hydroxy-4-phosphobutanoate + L-Glutamate (R05085, EC 2.6.1.52). Catalysed by phosphoserine aminotransferase: serC (CP162_03065).
  Pimelate => Pimeloyl-CoA. ATP + Pimelate + CoA <=> AMP + Diphosphate + Pimeloyl-CoA (R03209, EC 6.2.1.14). Catalysed by 6-carboxyhexanoate--CoA ligase: CP162_05185.
  L-Valine <=> 3-Methyl-2-oxobutanoic acid. L-Valine + 2-Oxoglutarate <=> 3-Methyl-2-oxobutanoic acid + L-Glutamate (R01214, EC 2.6.1.42). Catalysed by branched-chain amino acid aminotransferase: CP162_03900.
  (R)-Pantoate + beta-Alanine => Pantothenate. ATP + (R)-Pantoate + beta-Alanine <=> AMP + Diphosphate + Pantothenate (R02473, EC 6.3.2.1). Catalysed by pantoate--beta-alanine ligase: CP162_09245.
  GTP => (8S)-3',8-Cyclo-7,8-dihydroguanosine 5'-triphosphate. GTP + S-Adenosyl-L-methionine + Reduced acceptor <=> (8S)-3',8-Cyclo-7,8-dihydroguanosine 5'-triphosphate + 5'-Deoxyadenosine + L-Methionine + Acceptor (R09394, EC 4.1.99.22). Catalysed by GTP 3',8-cyclase: moaA (CP162_02045).
  (8S)-3',8-Cyclo-7,8-dihydroguanosine 5'-triphosphate => Precursor Z. (8S)-3',8-Cyclo-7,8-dihydroguanosine 5'-triphosphate + H2O <=> Precursor Z + Diphosphate (R11372, EC 4.6.1.17). Catalysed by cyclic pyranopterin monophosphate synthase: moaC (CP162_02035).
  Adenylated molybdopterin => Molybdoenzyme molybdenum cofactor. Adenylated molybdopterin + Molybdate <=> Molybdoenzyme molybdenum cofactor + AMP + H2O (R09735, EC 2.10.1.1). Catalysed by molybdopterin molybdotransferase: CP162_02040, CP162_03420.
  8-Amino-7-(carboxyamino)nonanoate => Dethiobiotin. 8-Amino-7-(carboxyamino)nonanoate + ATP <=> Dethiobiotin + ADP + Orthophosphate (R12934, EC 6.3.3.3). Catalysed by dethiobiotin synthetase: bioD, CP162_06210.
  Fe-coproporphyrin III => Heme. Fe-coproporphyrin III + 2 S-Adenosyl-L-methionine <=> Heme + 2 CO2 + 2 5'-Deoxyadenosine + 2 L-Methionine (R12002, EC 1.3.98.6). Catalysed by AdoMet-dependent heme synthase: CP162_06405.
  D-Ribose 5-phosphate + D-Glyceraldehyde 3-phosphate + L-Glutamine => Pyridoxal phosphate. D-Ribose 5-phosphate + D-Glyceraldehyde 3-phosphate + L-Glutamine <=> Pyridoxal phosphate + L-Glutamate + 3 H2O + Orthophosphate (R10089, EC 4.3.3.6). Catalysed by pyridoxal 5'-phosphate synthase pdxS subunit: pdxS (CP162_00795); pyridoxal 5'-phosphate synthase pdxT subunit: pdxT (CP162_00800).
  Chorismate => 4-Amino-4-deoxychorismate. Chorismate + L-Glutamine <=> 4-Amino-4-deoxychorismate + L-Glutamate (R01716, EC 2.6.1.85). Catalysed by para-aminobenzoate synthetase: pabB (CP162_08145).
  4-Amino-4-deoxychorismate => 4-Aminobenzoate. 4-Amino-4-deoxychorismate <=> 4-Aminobenzoate + Pyruvate (R05553, EC 4.1.3.38). Catalysed by 4-amino-4-deoxychorismate lyase: CP162_08905.
  Heme => Heme O. Heme + H2O + trans,trans-Farnesyl diphosphate <=> Heme O + Diphosphate (R07411, EC 2.5.1.141). Catalysed by heme o synthase: CP162_05595.
  Heme O => Heme A. Heme O + H2O + 2 Acceptor <=> Heme A + 2 Reduced acceptor (R07412, EC 1.17.99.9). Catalysed by heme a synthase: CP162_05600.
  GTP => 7,8-Dihydroneopterin 3'-triphosphate. GTP + H2O <=> 7,8-Dihydroneopterin 3'-triphosphate + Formate (R00424, EC 3.5.4.16). Catalysed by GTP cyclohydrolase IA: folE (CP162_09280).
  NAD+ => NADP+. ATP + NAD+ <=> ADP + NADP+ (R00104, EC 2.7.1.23). Catalysed by NAD+ kinase: CP162_06250.
  Dihydrofolate <=> Folate. Dihydrofolate + NAD+ <=> Folate + NADH + H+ (R02235, EC 1.5.1.3). Catalysed by dihydrofolate reductase: CP162_03205.
  Folate => Tetrahydrofolate. Tetrahydrofolate + 2 NAD+ <=> Folate + 2 NADH + 2 H+ (R00937, EC 1.5.1.3). Catalysed by dihydrofolate reductase: CP162_03205.
  Tetrahydrofolate <=> THF-L-glutamate. ATP + Tetrahydrofolate + L-Glutamate <=> ADP + Orthophosphate + THF-L-glutamate (R00942, EC 6.3.2.17). Catalysed by dihydrofolate synthase / folylpolyglutamate synthase: CP162_08120.
  Folate => Tetrahydrofolate. Tetrahydrofolate + 2 NADP+ <=> Folate + 2 NADPH + 2 H+ (R00940, EC 1.5.1.3). Catalysed by dihydrofolate reductase: CP162_03205.
  Dihydrofolate <=> Folate. Dihydrofolate + NADP+ <=> Folate + NADPH + H+ (R02236, EC 1.5.1.3). Catalysed by dihydrofolate reductase: CP162_03205.
  Enzyme N6-(dihydrolipoyl)lysine <=> Enzyme N6-(lipoyl)lysine. Enzyme N6-(dihydrolipoyl)lysine + NAD+ <=> Enzyme N6-(lipoyl)lysine + NADH + H+ (R07618, EC 1.8.1.4). Catalysed by dihydrolipoyl dehydrogenase: lpdA (CP162_01330).
  Pyridoxal <=> Pyridoxal phosphate. ATP + Pyridoxal <=> ADP + Pyridoxal phosphate (R00174, EC 2.7.1.35). Catalysed by pyridoxine kinase: pdxY (CP162_07800).
  L-Methionine => S-Adenosyl-L-methionine. Orthophosphate + Diphosphate + S-Adenosyl-L-methionine <=> ATP + L-Methionine + H2O (R00177, EC 2.5.1.6). Catalysed by S-adenosylmethionine synthetase: CP162_05470.
  Nicotinamide => Nicotinate. Nicotinamide + H2O <=> Nicotinate + Ammonia (R01268, EC 3.5.1.19). Catalysed by nicotinamidase/pyrazinamidase: CP162_08365.
  Nicotinate => Nicotinate D-ribonucleotide. Nicotinate D-ribonucleotide + Diphosphate + ADP + Orthophosphate <=> Nicotinate + 5-Phospho-alpha-D-ribose 1-diphosphate + ATP + H2O + H+ (R01724, EC 6.3.4.21). Catalysed by nicotinate phosphoribosyltransferase: CP162_08485.
  Cob(I)alamin => Cobamide coenzyme. ATP + Cob(I)alamin <=> Triphosphate + Cobamide coenzyme (R01492, EC 2.5.1.17). Catalysed by cob(I)alamin adenosyltransferase: CP162_08765; cob(I)alamin adenosyltransferase: cobO.
  Pyridoxine <=> Pyridoxine phosphate. ATP + Pyridoxine <=> ADP + Pyridoxine phosphate (R01909, EC 2.7.1.35). Catalysed by pyridoxine kinase: pdxY.
  L-Cysteine => [Enzyme]-S-sulfanylcysteine. [Enzyme]-cysteine + L-Cysteine <=> [Enzyme]-S-sulfanylcysteine + L-Alanine (R07460, EC 2.8.1.7). Catalysed by cysteine desulfurase: CP162_06770.
  7,8-Dihydrobiopterin => Tetrahydrobiopterin. Tetrahydrobiopterin + NADP+ <=> 7,8-Dihydrobiopterin + NADPH + H+ (R11765, EC 1.5.1.3). Catalysed by dihydrofolate reductase: CP162_03205.
  THF-polyglutamate <=> THF-polyglutamate. ATP + THF-polyglutamate(n) + L-Glutamate <=> ADP + Orthophosphate + THF-polyglutamate(n+1) (R04241, EC 6.3.2.17). Catalysed by dihydrofolate synthase / folylpolyglutamate synthase: CP162_08120.

[Modules complete in this genome]
  Adenine ribonucleotide biosynthesis, IMP => ADP,ATP (M00049)
  C1-unit interconversion, prokaryotes (M00140)
  Coenzyme A biosynthesis, pantothenate => CoA (M00120)
  Cobalamin biosynthesis, cobyrinate a,c-diamide => cobalamin (M00122)
  Biotin biosynthesis, pimeloyl-ACP/CoA => biotin (M00123)
  Biotin biosynthesis, BioW pathway, pimelate => pimeloyl-CoA => biotin (M00577)
  Lipoic acid biosynthesis, plants and bacteria, octanoyl-ACP => dihydrolipoyl-E2/H (M00881)
  Heme biosynthesis, bacteria, glutamyl-tRNA => coproporphyrin III => heme (M00926)
  Pyridoxal phosphate biosynthesis, R5P + glyceraldehyde-3P + glutamine => pyridoxal-P (M00916)
